A KEGG organism pathway
Organism: Enterobacteriaceae bacterium bta3-1 (Prokaryotes > Bacteria > Enterobacteria > unclassified Enterobacteriaceae)
Projected from a reference pathway through KEGG orthologs, so not all of it need apply to this organism.
Only part of this genome's gene assignments is listed here.

Genes:
- F652_473: beta-galactosidase [K01190; EC 3.2.1.23]
- F652_1422: N4-(beta-N-acetylglucosaminyl)-L-asparaginase [K01444; EC 3.5.1.26]
- F652_354: hexosaminidase [K12373; EC 3.2.1.52]

This pathway is Other glycan degradation - Enterobacteriaceae bacterium bta3-1.
KEGG pathway ebb00511
Class: Metabolism > Glycan biosynthesis and metabolism
